A KEGG organism pathway
Organism: Listeria monocytogenes La111 (serotype 1/2a) (Prokaryotes > Bacteria > Bacilli > Listeria)
The steps and any description are KEGG's general ones. This genome's genes are matched to them by orthology.

## Reaction sequence 1
1. Pantothenate => D-4'-Phosphopantothenate. ATP + Pantothenate <=> ADP + D-4'-Phosphopantothenate (R03018, EC 2.7.1.33). Catalysed by type I pantothenate kinase: BN418_1122; type III pantothenate kinase: BN418_0233.
2. D-4'-Phosphopantothenate => (R)-4'-Phosphopantothenoyl-L-cysteine. CTP + D-4'-Phosphopantothenate + L-Cysteine <=> CMP + Diphosphate + (R)-4'-Phosphopantothenoyl-L-cysteine (R04231, EC 6.3.2.5). Catalysed by phosphopantothenoylcysteine decarboxylase / phosphopantothenate---cysteine ligase: BN418_2196.
3. (R)-4'-Phosphopantothenoyl-L-cysteine => Pantetheine 4'-phosphate. (R)-4'-Phosphopantothenoyl-L-cysteine <=> Pantetheine 4'-phosphate + CO2 (R03269, EC 4.1.1.36). Catalysed by phosphopantothenoylcysteine decarboxylase: BN418_2197; phosphopantothenoylcysteine decarboxylase / phosphopantothenate---cysteine ligase: BN418_2196.
4. Pantetheine 4'-phosphate <=> Dephospho-CoA. ATP + Pantetheine 4'-phosphate <=> Diphosphate + Dephospho-CoA (R03035, EC 2.7.7.3). Catalysed by pantetheine-phosphate adenylyltransferase: BN418_2468.
5. Dephospho-CoA => CoA. ATP + Dephospho-CoA <=> ADP + CoA (R00130, EC 2.7.1.24). Catalysed by dephospho-CoA kinase: BN418_1828.

## Reaction sequence 2 (genes listed for only part of it)
1. L-Valine <=> 3-Methyl-2-oxobutanoic acid. L-Valine + 2-Oxoglutarate <=> 3-Methyl-2-oxobutanoic acid + L-Glutamate (R01214, EC 2.6.1.42). Catalysed by branched-chain amino acid aminotransferase: BN418_1187.
2. 3-Methyl-2-oxobutanoic acid => 2-Dehydropantoate. 5,10-Methylenetetrahydrofolate + 3-Methyl-2-oxobutanoic acid + H2O <=> Tetrahydrofolate + 2-Dehydropantoate (R01226, EC 2.1.2.11). Catalysed by 3-methyl-2-oxobutanoate hydroxymethyltransferase: BN418_2284.
3. 2-Dehydropantoate <=> (R)-Pantoate. Reaction R02472. No gene is listed for this step.
4. New starting compound: L-Aspartate => beta-Alanine. L-Aspartate <=> beta-Alanine + CO2 (R00489, EC 4.1.1.11). Catalysed by aspartate 1-decarboxylase: BN418_2282.
5. (R)-Pantoate + beta-Alanine => Pantothenate. ATP + (R)-Pantoate + beta-Alanine <=> AMP + Diphosphate + Pantothenate (R02473, EC 6.3.2.1). Catalysed by pantoate--beta-alanine ligase: BN418_2283.

## Further reactions
  CoA + Apo-[acyl-carrier protein] => Acyl-carrier protein + Adenosine 3',5'-bisphosphate. CoA + Apo-[acyl-carrier protein] <=> Adenosine 3',5'-bisphosphate + Acyl-carrier protein (R01625, EC 2.7.8.7). Catalysed by holo-[acyl-carrier protein] synthase: BN418_1071.
  Pyruvate => (S)-2-Acetolactate. (S)-2-Acetolactate + CO2 <=> 2 Pyruvate (R00226, EC 2.2.1.6). Catalysed by acetolactate synthase I/II/III large subunit: BN418_2380, BN418_2408; acetolactate synthase I/III small subunit: BN418_2381.
  (S)-2-Acetolactate => (R)-2,3-Dihydroxy-3-methylbutanoate. (R)-2,3-Dihydroxy-3-methylbutanoate + NADP+ <=> (S)-2-Acetolactate + NADPH + H+ (R04439, EC 1.1.1.86). Catalysed by ketol-acid reductoisomerase: BN418_2382.
  Pantetheine => Pantetheine 4'-phosphate. ATP + Pantetheine <=> ADP + Pantetheine 4'-phosphate (R02971, EC 2.7.1.33). Catalysed by type I pantothenate kinase: BN418_1122; type III pantothenate kinase: BN418_0233.
  N-((R)-Pantothenoyl)-L-cysteine => (R)-4'-Phosphopantothenoyl-L-cysteine. ATP + N-((R)-Pantothenoyl)-L-cysteine <=> ADP + (R)-4'-Phosphopantothenoyl-L-cysteine (R04391, EC 2.7.1.33). Catalysed by type I pantothenate kinase: BN418_1122; type III pantothenate kinase: BN418_0233.

The pathway described above: Pantothenate and CoA biosynthesis - Listeria monocytogenes La111 (serotype 1/2a)
KEGG pathway lmoe00770
Class: Metabolism > Metabolism of cofactors and vitamins

## Modules complete in this genome
  Coenzyme A biosynthesis, pantothenate => CoA (M00120)
